Purine metabolism in Phocaeicola vulgatus
Subsystem of 821.4651 (emmamglass/PATHGENN), a genome-scale metabolic model of Phocaeicola vulgatus. It holds 72 reactions and 88 genes.
The model file names no subsystems; reactions are grouped by the subsystem or pathway that their identifiers have in BiGG, VMH, KEGG or MetaCyc, so a group may be only a fragment of its pathway.
Gene identifiers with a prefix, such as syi:SB49_02660, appear to be sequence matches in KEGG and can belong to other species.

reaction | equation | compartment | EC | gene rule | PMID
Adenylate Cyclase, Nucleus | ATP => PPi + H+ + cAMP | cytosol | 4.6.1.1 | syi:SB49_02660 or mtt:Ftrac_1305 or ter:Tery_3412 or oac:Oscil6304_3947 or lep:Lepto7376_4199 or oni:Osc7112_3417 or bvu:BVU_1486 or arp:NIES39_E02730 or rhl:LPU83_pLPU83d0820 or sulr:B649_05835 or bof:FQV39_14950 or cmr:Cycma_3864 or oxy:HCG48_15465 or lbo:LBWT_16550 or lvn:BWR22_08240 or rga:RGR602_CH00817 or aqd:D1816_19155 or lfs:HFV01_24045 | -
Adenosine 3',5'-Phosphate 5'-Nucleotidohydrolase, Nucleus | H2O + cAMP => AMP + H+ | cytosol | 3.1.4.17, 3.1.4.53 | mel:Metbo_0964 or dfe:Dfer_0992 or ccz:CCALI_00261 or eio:H9L01_08020 | -
Guanylate Cyclase, Nucleus | GTP => cGMP + PPi + H+ | cytosol | 4.6.1.1, 4.6.1.2 | syi:SB49_02660 or mtt:Ftrac_1305 or ter:Tery_3412 or oac:Oscil6304_3947 or lep:Lepto7376_4199 or oni:Osc7112_3417 or bvu:BVU_1486 or arp:NIES39_E02730 or rhl:LPU83_pLPU83d0820 or sulr:B649_05835 or bof:FQV39_14950 or cmr:Cycma_3864 or oxy:HCG48_15465 or lbo:LBWT_16550 or lvn:BWR22_08240 or rga:RGR602_CH00817 or aqd:D1816_19155 or lfs:HFV01_24045 | -
APS:ATP adenylyltransferase | APS + ATP => Sulfate + AppppA + H+ | cytosol | 2.7.7.53 | paeq:R50912_01205 or mets:DK389_12320 | -
ADP:ATP adenylyltransferase | ATP + ADP => Phosphate + H+ + AppppA | cytosol | 2.7.7.53 | paeq:R50912_01205 or mets:DK389_12320 | -
Sulfate Adenylyltransferase | PPi + APS => ATP + Sulfate | cytosol | 2.7.7.4 | bvu:BVU_0416 or fsu:Fisuc_0147 or pmob:HG718_01310 or thap:FNC98_04310 or aol:S58_11700 or rpb:RPB_1042 or idt:C5610_02560 or kna:B0W47_02390 or bvu:BVU_0417 | -
2',3'-Cyclic GMP 3'-nucleotidohydrolase | 2',3'-Cyclic GMP + H2O <=> Gp + H+ | cytosol | 3.1.4.16 | bvu:BVU_2726 | -
3'-nucleotidase (GMP) | H2O + Gp => Guanosine + Phosphate | cytosol | 3.1.3.6 | bvu:BVU_2726 | -
5'-AMP nucleotidase | H2O + GMP <=> Phosphate + Guanosine | cytosol | 3.1.3.5 | bvu:BVU_1916 or bvu:BVU_0146 or bvu:BVU_2605 or bvu:BVU_1839 or dun:FDZ78_08885 or psni:NIBR502771_01275 or ase:ACPL_680 | -
2',3'-Cyclic AMP 3'-nucleotidohydrolase | 2',3'-Cyclic AMP + H2O <=> 3'-AMP + H+ | cytosol | 3.1.4.16 | bvu:BVU_2726 | -
3'-Adenosine monophosphate phosphohydrolase | H2O + 3'-AMP => Adenosine + Phosphate | cytosol | 3.1.3.6 | bvu:BVU_2726 | -
Purine Nucleoside Phosphorylase | Phosphate + Adenosine <=> Adenine + Ribose 1-phosphate | cytosol | 2.4.2.1 | bvu:BVU_1602 | -
Amp Phosphoribohydrolase | H2O + AMP <=> alpha-D-Ribose 5-phosphate + Adenine | cytosol | 3.2.2.4 | bvu:BVU_3313 | -
ADENPRIBOSYLTRAN-RXN | PRPP + Adenine => PPi + AMP + H+ | cytosol | 2.4.2.7, 2.4.2.8 | bvu:BVU_1681 or bvu:BVU_1213 | -
Deoxyadenosine:orthophosphate ribosyltransferase | Adenine + deoxyribose-1-phosphate => Phosphate + Deoxyadenosine | cytosol | 2.4.2.1 | bvu:BVU_1602 | -
Inosine:Phosphate Alpha-D-Ribosyltransferase | HYXN + Ribose 1-phosphate => Phosphate + Inosine | cytosol | 2.4.2.1, 2.4.2.15 | bvu:BVU_1602 | -
5'-AMP nucleotidase | H2O + IMP <=> Inosine + Phosphate | cytosol | 3.1.3.5, 3.1.3.99 | bvu:BVU_1916 or bvu:BVU_0146 or bvu:BVU_2605 or bvu:BVU_1839 or dun:FDZ78_08885 or psni:NIBR502771_01275 or ase:ACPL_680 | -
Xanthosine:Orthophosphate Ribosyltransferase | XAN + Ribose 1-phosphate => Phosphate + Xanthosine | cytosol | 2.4.2.-, 2.4.2.1 | bvu:BVU_1602 | -
Purine Nucleoside Phosphorylase | Guanine + Ribose 1-phosphate => Phosphate + Guanosine | cytosol | 2.4.2.1, 2.4.2.15 | bvu:BVU_1602 | -
3.6.4.9-RXN | H2O + ATP => ADP + Phosphate + H+ | cytosol | 3.6.1.15, 3.6.1.3, 3.6.1.5 | cia:BEN51_12455 or bvu:BVU_3023 or bfx:BC359_08535 or ccm:Ccan_18410 | -
ATP:IDP phosphotransferase | ATP + IDP <=> ADP + ITP | cytosol | 2.7.4.6 | bvu:BVU_0470 | -
Inosine 5'-triphosphate pyrophosphohydrolase | H2O + ITP => PPi + 2 H+ + IMP | cytosol | 3.6.1.-, 3.6.1.19, 3.6.1.8 | bvu:BVU_2575 or bvu:BVU_1146 | -
IMP dehydrogenase | IMP + H2O + NAD <=> XMP + NADH + H+ | cytosol | 1.1.1.205 | bdo:EL88_21560 or mig:Metig_1011 or nis:NIS_1280 or ppsl:BJP27_07780 | -
Xanthosine 5'-Phosphate Phosphohydrolase | H2O + XMP => Xanthosine + Phosphate | cytosol | 3.1.3.5 | bvu:BVU_1916 or bvu:BVU_0146 or bvu:BVU_2605 or bvu:BVU_1839 or dun:FDZ78_08885 or psni:NIBR502771_01275 or ase:ACPL_680 | -
Gmp Synthetase | ATP + NH3 + XMP => PPi + AMP + 3 H+ + GMP | cytosol | 6.3.4.1, 6.3.5.2 | bvu:BVU_3587 or bvu:BVU_3588 | -
Guanylate Kinase | ATP + H+ + GMP <=> ADP + GDP | cytosol | 2.7.4.8 | bvu:BVU_1644 | -
GMP synthase | H2O + ATP + L-Glutamine + XMP => PPi + AMP + L-Glutamate + 3 H+ + GMP | cytosol | 6.3.5.2 | bvu:BVU_3587 or bvu:BVU_3588 | -
ADENYLOSUCCINATE-SYNTHASE-RXN | GTP + L-Aspartate + IMP => Phosphate + GDP + 2 H+ + Adenylosuccinate | cytosol | 6.3.4.4 | bvu:BVU_2018 | -
6-N-(1,2-dicarboxyethyl)AMP AMP-lyase | Adenylosuccinate <=> AMP + Fumarate | cytosol | 4.3.2.2 | bvu:BVU_1626 | -
6-N-(1,2-Dicarboxyethyl)Amp Amp-Lyase | SAICAR <=> Fumarate + AICAR | cytosol | 4.3.2.2 | bvu:BVU_1626 | -
10-Formyltetrahydrofolate:5'-phosphoribosyl-5-amino-4- | 10-Formyltetrahydrofolate + AICAR <=> FAICAR + Tetrahydrofolate | cytosol | 2.1.2.3 | bvu:BVU_1693 or bvu:BVU_1821 | -
Phosphoribosylglycinamide Formyltransferase | 10-Formyltetrahydrofolate + GAR <=> H+ + Tetrahydrofolate + N-Formyl-GAR | cytosol | 2.1.2.2 | bvu:BVU_1052 or bvu:BVU_2768 | -
Phosphoribosylformylglycinamidine Synthase | N-Formyl-GAR + H2O + ATP + L-Glutamine => 5'-Phosphoribosylformylglycinamidine + ADP + Phosphate + L-Glutamate + H+ | cytosol | 6.3.5.3 | bvu:BVU_0078 | -
Phosphoribosylformylglycinamidine Cyclo-Ligase | ATP + 5'-Phosphoribosylformylglycinamidine <=> AIR + ADP + Phosphate + H+ | cytosol | 6.3.3.1 | bvu:BVU_0092 | -
IMP 1,2-hydrolase (decyclizing) | FAICAR => H2O + IMP | cytosol | 2.1.2.3, 3.5.4.10 | bvu:BVU_1693 or bvu:BVU_1821 | -
ATP:ADP phosphatransferase | => | several | - | bvu:BVU_0470 | - Closed in the default model.
Gdp Phosphotransferase | ATP + GDP <=> ADP + GTP | cytosol | 2.7.4.6 | bvu:BVU_0470 | -
Atp:Didp Phosphotransferase | dIDP + ATP <=> dITP + ADP | cytosol | 2.7.4.6 | bvu:BVU_0470 | -
2'-Deoxyinosine-5'-triphosphate pyrophosphohydrolase | H2O + dITP => dIMP + PPi + 2 H+ | cytosol | 3.6.1.-, 3.6.1.19 | bvu:BVU_2575 or bvu:BVU_1146 | -
Diphosphate 5-Phospho-Alpha-D-Ribosyltransferase | PRPP + Guanine => GMP + PPi + H+ | cytosol | 2.4.2.22, 2.4.2.7, 2.4.2.8 | bvu:BVU_2532 or bvu:BVU_1681 or bvu:BVU_1213 | -
Gtp Diphosphokinase | ATP + GTP <=> Guanosine 5'-triphosphate,3'-diphosphate + AMP + 2 H+ | cytosol | 2.7.6.5 | bvu:BVU_2761 or bvu:BVU_1911 | -
Guanosine-5'-Triphosphate,3'-Diphosphate Pyrophosphatase | H2O + Guanosine 5'-triphosphate,3'-diphosphate => Phosphate + H+ + Guanosine 3',5'-bis(diphosphate) | cytosol | 3.6.1.11, 3.6.1.40 | tav:G4V39_10830 or bvu:BVU_3507 or bdo:EL88_08010 | -
Guanosine-3',5'-bis(diphosphate) 3'-pyrophosphohydrolase | Guanosine 3',5'-bis(diphosphate) + H2O => PPi + GDP | cytosol | 3.1.7.2 | bvu:BVU_2761 or bvu:BVU_1911 | -
Adenylylsulfate Kinase | ATP + APS <=> ADP + 3-phosphoadenylylsulfate + H+ | cytosol | 2.7.1.25 | pmob:HG718_01310 or bvu:BVU_0418 or aol:S58_11700 or rpb:RPB_1042 or kna:B0W47_02390 | -
Glutamine Ribosylpyrophosphate 5-Phosphate Amidotransferase | H2O + L-Glutamine + PRPP => 5-Phosphoribosylamine + PPi + L-Glutamate + H+ | cytosol | 2.4.2.14 | bvu:BVU_3999 or bvu:BVU_3830 | -
Phosphoribosylglycinamide Synthetase | ATP + Glycine + 5-Phosphoribosylamine => GAR + ADP + Phosphate + H+ | cytosol | 6.3.4.13 | bvu:BVU_1095 | -
5-carboxyamino-1-(5-phospho-D-ribosyl)imidazole carboxymutase | 5'-Phosphoribosyl-4-carboxy-5-aminoimidazole => 5-phosphoribosyl-5-carboxyaminoimidazole + H+ | cytosol | 5.4.99.18 | bvu:BVU_1416 | -
Hypoxanthine Phosphoribosyltransferase | HYXN + PRPP => PPi + H+ + IMP | cytosol | 2.4.2.8 | bvu:BVU_1681 | -
Phosphoribosylaminoimidazole-Succinocarboxamide Synthetase | ATP + L-Aspartate + 5'-Phosphoribosyl-4-carboxy-5-aminoimidazole => ADP + Phosphate + 2 H+ + SAICAR | cytosol | 6.3.2.6 | bvu:BVU_2543 | -
5'-Nucleotidase | H2O + AMP => Phosphate + Adenosine | cytosol | 3.1.3.5 | bvu:BVU_1916 or bvu:BVU_0146 or bvu:BVU_2605 or bvu:BVU_1839 or dun:FDZ78_08885 or psni:NIBR502771_01275 or ase:ACPL_680 | -
2'-Deoxyadenosine 5'-monophosphate phosphohydrolase | dAMP + H2O => Deoxyadenosine + Phosphate | cytosol | 3.1.3.5 | bvu:BVU_1916 or bvu:BVU_0146 or bvu:BVU_2605 or bvu:BVU_1839 or dun:FDZ78_08885 or psni:NIBR502771_01275 or ase:ACPL_680 | -
1-(5'-Phosphoribosyl)-5-Amino-4-Imidazolecarboxamide:Pyrophosphate Phosphoribosyltransferase | 5-Amino-4-imidazolecarboxyamide + PRPP => AICAR + PPi + H+ | cytosol | 2.4.2.7 | bvu:BVU_1213 | -
Atp:Damp Phosphotransferase | ATP + H+ + dAMP <=> ADP + dADP | cytosol | 2.7.4.11, 2.7.4.3 | bvu:BVU_1682 | -
Dadp Phosphotransferase | dADP + ATP <=> dATP + ADP | cytosol | 2.7.4.6 | bvu:BVU_0470 | -
dATP:pyruvate 2-O-phosphotransferase | Phosphoenolpyruvate + H+ + dADP <=> Pyruvate + dATP | cytosol | 2.7.1.40 | bvu:BVU_0876 | -
GTP:pyruvate 2-O-phosphotransferase | GDP + Phosphoenolpyruvate + H+ <=> Pyruvate + GTP | cytosol | 2.7.1.40 | bvu:BVU_0876 | -
dATP:pyruvate O2-phosphotransferase | Phosphoenolpyruvate + H+ + dGDP <=> Pyruvate + dGTP | cytosol | 2.7.1.40 | bvu:BVU_0876 | -
Dgdp Phosphotransferase | dGDP + ATP <=> dGTP + ADP | cytosol | 2.7.4.6 | bvu:BVU_0470 | -
2'-Deoxyguanosine 5'-triphosphate diphosphohydrolase | H2O + dGTP => PPi + 2 H+ + dGMP | cytosol | 3.6.1.-, 3.6.1.19 | bvu:BVU_2575 or bvu:BVU_1146 | -
Dgmp Phosphotransferase | dGMP + ATP + H+ <=> ADP + dGDP | cytosol | 2.7.4.12, 2.7.4.8 | bvu:BVU_1644 | -
2'-Deoxyguanosine 5'-diphosphate:oxidized-thioredoxin | GDP + trdrd <=> H2O + dGDP + trdox | cytosol | 1.17.4.1 | bvu:BVU_3097 or bvu:BVU_0003 or pbq:C3V37_05905 or bvu:BVU_3098 | -
2'-Deoxyadenosine 5'-diphosphate:oxidized-thioredoxin | ADP + trdrd <=> H2O + dADP + trdox | cytosol | 1.17.4.1 | bvu:BVU_3097 or bvu:BVU_0003 or pbq:C3V37_05905 or bvu:BVU_3098 | -
2'-Deoxyguanosine 5'-monophosphate phosphohydrolase | H2O + dGMP => Deoxyguanosine + Phosphate | cytosol | 3.1.3.5 | bvu:BVU_1916 or bvu:BVU_0146 or bvu:BVU_2605 or bvu:BVU_1839 or dun:FDZ78_08885 or psni:NIBR502771_01275 or ase:ACPL_680 | -
dGTP triphosphohydrolase | H2O + dGTP <=> Deoxyguanosine + H+ + Triphosphate | cytosol | 3.1.5.1 | bvu:BVU_1408 | -
Adenylokinase | ATP + AMP + H+ <=> 2 ADP | cytosol | 2.7.4.3 | bvu:BVU_1682 | -
Deoxyguanosine:orthophosphate ribosyltransferase | deoxyribose-1-phosphate + Guanine => Phosphate + Deoxyguanosine | cytosol | 2.4.2.1, 2.4.2.4 | bvu:BVU_1602 | -
Deoxyinosine:orthophosphate ribosyltransferase | HYXN + deoxyribose-1-phosphate => Deoxyinosine + Phosphate | cytosol | 2.4.2.1, 2.4.2.4 | bvu:BVU_1602 | -
Adp-Ribose Pyrophosphatase | ADPribose + H2O => AMP + 2 H+ + ribose-5-phosphate | cytosol | 3.6.1.-, 3.6.1.13, 3.6.1.21 | bvu:BVU_3254 | -
Guanine Deaminase | H2O + H+ + Guanine => NH3 + XAN | cytosol | 3.5.4.3 | bvu:BVU_1928 | -
Xmp:Pyrophosphate Phosphoribosyltransferase | XAN + PRPP => PPi + H+ + XMP | cytosol | 2.4.2.22, 2.4.2.8 | bvu:BVU_2532 or bvu:BVU_1681 | -
XTP pyrophosphohydrolase | XTP + H2O => PPi + 2 H+ + XMP | cytosol | 3.6.1.-, 3.6.1.19, 3.6.1.66 | bvu:BVU_2575 or bvu:BVU_1146 | -
GTP diphosphohydrolase (diphosphate-forming) | H2O + GTP => PPi + 2 H+ + GMP | cytosol | 3.6.1.19, 3.6.1.8 | bvu:BVU_2575 or bvu:BVU_1146 | -

Genes: mel:Metbo_0964, dfe:Dfer_0992, ccz:CCALI_00261, eio:H9L01_08020, syi:SB49_02660, mtt:Ftrac_1305, ter:Tery_3412, oac:Oscil6304_3947, lep:Lepto7376_4199, oni:Osc7112_3417, bvu:BVU_1486, arp:NIES39_E02730, rhl:LPU83_pLPU83d0820, sulr:B649_05835, bof:FQV39_14950, cmr:Cycma_3864, oxy:HCG48_15465, lbo:LBWT_16550, lvn:BWR22_08240, rga:RGR602_CH00817, aqd:D1816_19155, lfs:HFV01_24045, paeq:R50912_01205, mets:DK389_12320, bvu:BVU_0416, fsu:Fisuc_0147, pmob:HG718_01310, thap:FNC98_04310, aol:S58_11700, rpb:RPB_1042, idt:C5610_02560, kna:B0W47_02390, bvu:BVU_0417, bvu:BVU_1626, bdo:EL88_21560, mig:Metig_1011, nis:NIS_1280, ppsl:BJP27_07780, bvu:BVU_2726, cia:BEN51_12455, bvu:BVU_3023, bfx:BC359_08535, ccm:Ccan_18410, bvu:BVU_0470, bvu:BVU_2532, bvu:BVU_1681, bvu:BVU_1213, bvu:BVU_2761, bvu:BVU_1911, bvu:BVU_0418, bvu:BVU_1644, bvu:BVU_1693, bvu:BVU_1821, bvu:BVU_3999, bvu:BVU_3830, bvu:BVU_1095, bvu:BVU_1416, bvu:BVU_3313, tav:G4V39_10830, bvu:BVU_3507, bdo:EL88_08010, bvu:BVU_0078, bvu:BVU_2543, bvu:BVU_1916, bvu:BVU_0146, bvu:BVU_2605, bvu:BVU_1839, dun:FDZ78_08885, psni:NIBR502771_01275, ase:ACPL_680, bvu:BVU_1682, bvu:BVU_1602, bvu:BVU_0092, bvu:BVU_3097, bvu:BVU_0003, pbq:C3V37_05905, bvu:BVU_3098, bvu:BVU_3254, bvu:BVU_1928, bvu:BVU_3587, bvu:BVU_3588, bvu:BVU_0876, bvu:BVU_1052, bvu:BVU_2768, bvu:BVU_2575, bvu:BVU_1146, bvu:BVU_1408, bvu:BVU_2018